Glutathione metabolism - Yersinia pseudotuberculosis IP 32953 (serotype I)
KEGG pathway yps00480
Organism: Yersinia pseudotuberculosis IP 32953 (serotype I) (Prokaryotes > Bacteria > Enterobacteria > Yersinia)
Genes are placed on KEGG's reference pathway by orthology. The organism may not use every step.
Class: Metabolism > Metabolism of other amino acids

## Reactions
* 5-Oxoproline => L-Glutamate. ATP + 5-Oxoproline + 2 H2O <=> ADP + Orthophosphate + L-Glutamate (R00251, EC 3.5.2.9). Catalysed by 5-oxoprolinase (ATP-hydrolysing) subunit A: YPTB2908; 5-oxoprolinase (ATP-hydrolysing) subunit B: YPTB2910; 5-oxoprolinase (ATP-hydrolysing) subunit C: YPTB2909.
* Glutathione => Cys-Gly + L-Glutamate. Glutathione + H2O <=> Cys-Gly + L-Glutamate (R00494, EC 3.4.19.13). Catalysed by gamma-glutamyltranspeptidase / glutathione hydrolase: ggt (YPTB0924).
* Glutathione + L-Amino acid => (5-L-Glutamyl)-L-amino acid + Cys-Gly. Glutathione + L-Amino acid <=> Cys-Gly + (5-L-Glutamyl)-L-amino acid (R01262, EC 2.3.2.2). Catalysed by gamma-glutamyltranspeptidase / glutathione hydrolase: ggt.
* R-S-Glutathione => R-S-Cysteinylglycine + L-Glutamate. R-S-Glutathione + H2O <=> R-S-Cysteinylglycine + L-Glutamate (R03916, EC 2.3.2.2). Catalysed by gamma-glutamyltranspeptidase / glutathione hydrolase: ggt.

## Modules complete in this genome
* Glutathione biosynthesis, glutamate => glutathione (M00118)
